AGORA2 Streptococcus agalactiae GD201008 001: Lysine metabolism
Organism: Streptococcus agalactiae GD201008 001
5 reactions and 4 genes.

1. Lysine biosynthesis AAA pathway 2/AcetylCoA to Lysine (ACCOALYS2)
   N2-Acetyl-L-aminoadipyl-delta-phosphate + NADPH → N2-Acetyl-L-aminoadipate semialdehyde + NADP+ + phosphate  (cytosol)
   Genes: A964_RS05375 or WP_000542450.1

2. N2-(D-1-carboxylethyl)-L-lysine:NADP+ oxidoreductase (L-lysine-forming) (CELYSOR)
   H2O + Lysopine + NADP+ ⇌ H+ + L-lysine + NADPH + Pyruvate  (cytosol)
   Genes: A964_RS01165 or WP_001873653.1

3. dihydrodipicolinate synthase (DHDPS), EC 4.3.3.7
   L-Aspartate 4-semialdehyde + Pyruvate → 2,3-Dihydrodipicolinate + 2 H2O + H+  (cytosol)

4. dihydrodipicolinate reductase (NADPH) (DHDPRy), EC 1.3.1.26
   2,3-Dihydrodipicolinate + H+ + NADPH → NADP+ + 2,3,4,5-Tetrahydrodipicolinate  (cytosol)

5. 2,3,4,5-Tetrahydrodipicolinate conversion to L-2-Amino-6-oxopimelate (spontaneous) (L2A6OD2s)
   H2O + H+ + 2,3,4,5-Tetrahydrodipicolinate → L-2-Amino-6-oxopimelate  (cytosol)

Genes: A964_RS05375, WP_000542450.1, A964_RS01165, WP_001873653.1